P1_G5 (Mvgnu/glyclact), a genome-scale metabolic model of an organism or community that the file does not name: subsystems with one or two reactions
The model file names no subsystems; reactions are grouped by the subsystem or pathway that their identifiers have in BiGG, VMH, KEGG or MetaCyc, so a group may be only a fragment of its pathway.

1 2 Propanediol Catabolism
- (R)-Propane-1,2-diol → H2O + Propanal in the cytosol. R Propane 1 2 diol dehydratase, no gene assigned.
- H+ + NADH + Propanal ⇌ NAD+ + 1-Propanol in the cytosol. Alcohol dehydrogenase Propanal (EC 1.1.1.1, 1.1.1.2, 1.1.1.202, 1.1.1.21, 1.1.1.51), encoded by IMGEGHBA_02438.

Pantothenate and CoA biosynthesis
- 2-Dehydropantoate ⇌ 3-Methyl-2-oxobutanoate + Formaldehyde in the cytosol. 2-dehydropantoate formaldehyde-lyase (3-methyl-2-oxobutanoate-forming) (EC 2.1.2.11, 4.1.2.12), encoded by IMGEGHBA_01813.
- H+ + N-Pantothenoylcysteine ⇌ CO2 + Pantetheine in the cytosol. PNCDC_1, no gene assigned.

Benzoate degradation
- CoA + 3-Oxoadipyl-CoA → Acetyl-CoA + Succinyl-CoA in the cytosol. 3-oxoadipyl-CoA thiolase (EC 2.3.1.16, 2.3.1.174), encoded by IMGEGHBA_02376.
- 4-Carboxymuconolactone + H+ → 5-Oxo-4,5-dihydrofuran-2-acetate + CO2 in the cytosol. 4 carboxymuconolactone decarboxylase (EC 4.1.1.44), no gene assigned.

Urea cycle and metabolism of amino groups
- 4-Aminobutanal + H2O + NADP+ ⇌ 4-Aminobutanoate + 2 H+ + NADPH in the cytosol. 4-Aminobutyraldehyde:NAD+ oxidoreductase (EC 1.2.1.3), encoded by IMGEGHBA_01681 or IMGEGHBA_02439 or IMGEGHBA_02931 or IMGEGHBA_03458.

Aromatic Acid Breakdown
- 4-Hydroxyphenylacetaldehyde + H2O + NAD+ ⇌ 4-Hydroxyphenylacetate + 2 H+ + NADH in the cytosol. Aldehyde dehydrogenase  4 hydroxyphenylacetaldehyde  NAD (EC 1.2.1.53), encoded by IMGEGHBA_00796.
- 5-Carboxy-2-oxohept-3-enedioate + H+ → 2-Hydroxyhepta-2-4-dienedioate + CO2 in the cytosol. OPET decarboxylase, encoded by IMGEGHBA_01718.

Cofactor and Prosthetic Group Biosynthesis, Thiamine Metabolism
- 4-Hydroxy-benzyl alcohol + NAD+ ⇌ 4-Hydroxybenzaldehyde + H+ + NADH in the cytosol. 4 hydroxy benzyl alcohol dehydrogenase, no gene assigned.

PHB byosynthesis
- Acetoacetyl-CoA + H+ + NADPH ⇌ (R)-3-Hydroxybutyryl-CoA + NADP+ in the cytosol. Acetoacetyl CoA reductase (EC 1.1.1.36), encoded by IMGEGHBA_01597.

Glycolysis/Gluconeogensis/Butanoate metabolism
- H+ + Pyruvate + Thiamine diphosphate → 2-(alpha-Hydroxyethyl)thiamine diphosphate + CO2 in the cytosol. Acetolactate synthase (step 1), no gene assigned.

Alternate Carbon, Butanediol Metabolism
- R Acetoin + CoA + NAD+ → Acetaldehyde + Acetyl-CoA + H+ + NADH in the cytosol. Acetoin dehydrogenase, encoded by IMGEGHBA_01122 or (IMGEGHBA_02366 and IMGEGHBA_02521) or (IMGEGHBA_02366 and IMGEGHBA_02523 and IMGEGHBA_03143).

Vitamins & Cofactor Biosynthesis
- Adenosyl cobinamide + H2O ⇌ Adenosyl-cobyric acid + 1-Aminopropan-2-ol in the cytosol. MNXR85327 (EC 3.5.1.90), no gene assigned.

Purine metabolism (De novo)
- 5-amino-1-(5-phospho-D-ribosyl)imidazole + ATP + CO2 + H2O → 5-amino-1-(5-phospho-D-ribosyl)imidazole-4-carboxylate + ADP + 2 H+ + Phosphate in the cytosol. Phosphoribosylaminoimidazole carboxylase  ATP dependent, encoded by IMGEGHBA_04064 and IMGEGHBA_04065.
- ATP + Glycine + 5-Phospho-beta-D-ribosylamine ⇌ ADP + N1-(5-Phospho-D-ribosyl)glycinamide + H+ + Phosphate in the cytosol. Phosphoribosylamine---glycine ligase (EC 6.3.4.13), encoded by IMGEGHBA_01136.

Ubiquinone Biosynthesis
- 2-Demethylmenaquinone 8 + S-Adenosyl-L-methionine + H+ → S-Adenosyl-L-homocysteine + Menaquinol 8 in the cytosol. S-adenosylmethione:2-demthylmenaquinone methyltransferase (menaquinone 8), encoded by IMGEGHBA_04179.

beta-Alanine metabolism
- L-Carnosine + H2O → Beta-Alanine + L-Histidine in the cytosol. Nalpha-(beta-alanyl)-L-histidine hydrolase IR, encoded by IMGEGHBA_01602 or IMGEGHBA_02825.
- Beta-Alanine + Pyruvate ⇌ L-Alanine + Malonate semialdehyde in the cytosol. B alanine pyruvate aminotransferase (EC 2.6.1.18), encoded by IMGEGHBA_04300.

Cofactor and Prosthetic Group Biosynthesis, Pantothenate and CoA Biosynthesis
- ATP + H+ + Pantetheine 4'-phosphate → Dephospho-CoA + Diphosphate in the cytosol. ATP:pantetheine-4'-phosphate adenylyltransferase (EC 2.7.7.3), encoded by IMGEGHBA_00518.

Urea cycle/amino group metabolism
- L-Arginine + H2O → Ornithine + Urea in the cytosol. Arginase (EC 3.5.3.1), encoded by IMGEGHBA_02735.

arsenate detoxification II
- Arsenate + Reduced thioredoxin + 2 H+ → Arsenite + H2O + Oxidized thioredoxin in the cytosol. Arsenate reductase (thioredoxin) (EC 1.20.4.1, 1.20.4.4), encoded by IMGEGHBA_01727.

Alternate Carbon and Nitrogen source, Nucleotide Metabolism
- 3-Ureidoisobutyrate + H2O + 2 H+ → L-3-Amino-isobutanoate + CO2 + Ammonium in the cytosol. Beta ureidopropionase, encoded by IMGEGHBA_01743.

Pyrimidine metabolism
- N-Carbamoyl-beta-alanine + H2O + 2 H+ → Beta-Alanine + CO2 + Ammonium in the cytosol. Beta-ureidopropionase (EC 3.5.1.6), encoded by IMGEGHBA_01168.
- CTP + Reduced FMN → DCTP + FMN C17H19N4O9P + H2O in the cytosol. RNTR3_2, no gene assigned.

ROS Detoxification
- 2 Hydrogen peroxide → 2 H2O + O2 in the cytosol. Catalase (EC 1.11.1.21, 1.11.1.6), encoded by IMGEGHBA_02177 or IMGEGHBA_03919.
- 2 H+ + 2 Superoxide anion → Hydrogen peroxide + O2 in the cytosol. Superoxide dismutase (EC 1.15.1.1), encoded by IMGEGHBA_01015.

Cellulose Metabolism
- Cellobiose + Phosphate ⇌ D-Glucose 1-phosphate + D-Glucose in the cytosol. Cellobiose phosphorylase (EC 2.4.1.20), encoded by IMGEGHBA_01592.

Oxidoreduction of electron transfer metabolites
- Carbon monoxide + Oxidized ferredoxin + H2O → CO2 + Reduced ferredoxin + 2 H+ in the cytosol. CO2FO, encoded by IMGEGHBA_03250.
- H+ + NADPH + Succinyl-CoA ⇌ CoA + NADP+ + Succinic semialdehyde in the cytosol. Succinyl-coA reductase (NADPH) (EC 1.2.1.76), encoded by IMGEGHBA_04169.

Sulfite metabolism
- Hydrogen cyanide + Thiosulfate → H+ + Sulfite + Thiocyanate in the cytosol. Cyanide sulfurtransferase (EC 2.8.1.1), encoded by IMGEGHBA_00553.

Energy Metabolism
- 2 Ferrocytochrome C [cytosol] + 4 H+ [cytosol] + 0.5 O2 [cytosol] → 2 Ferricytochrome c [cytosol] + H2O [cytosol] + 2 H+ [periplasm]. Cytochrome-c oxidase (2 protons translocated) periplasm (EC 1.9.3.1), encoded by IMGEGHBA_03698.
- 2 Ferricytochrome c [cytosol] + H+ [cytosol] + Menaquinol 8 [cytosol] → 2 Ferrocytochrome C [cytosol] + 3 H+ [periplasm] + Menaquinone 8 [cytosol]. Menaquinone cytochrome oxidoreductase (periplasmic) 3 proton translocated / 2e-, no gene assigned.

Membrane bioenergetics
- 2 H+ [cytosol] + Menaquinol 7 [cytosol] + 0.5 O2 [cytosol] → H2O [cytosol] + 2 H+ [extracellular space] + Menaquinone 7 [cytosol]. Menaquinol oxidase  71 protons, encoded by IMGEGHBA_02019.
- FMN C17H19N4O9P + H+ + NADPH → Flavin mononucleotide reduced C17H21N4O9P + NADP+ in the cytosol. FMN reductase  NADPH dependent, no gene assigned.

Lysine biosynthesis
- 2,3-Dihydrodipicolinate + H+ + NADH → NAD+ + 2,3,4,5-Tetrahydrodipicolinate in the cytosol. Dihydrodipicolinate reductase (NADH) reversible (EC 1.3.1.26), encoded by IMGEGHBA_04197.

Inositol Metabolism
- D-2,3-Diketo 4-deoxy-epi-inositol + H2O → 2-Deoxy-5-keto-D-gluconic acid + H+ in the cytosol. D-2,3-Diketo 4-deoxy-epi-inositol dehydratase (EC 3.7.1), encoded by IMGEGHBA_02983 and IMGEGHBA_02985.

Methionine Salvage
- 2,3-diketo-5-methylthio-1-phosphopentane + H2O → 1,2-Dihydroxy-5-(methylthio)pent-1-en-3-one + Phosphate in the cytosol. Enolase-phosphatase E1 (EC 3.1.3.77), no gene assigned.

Formaldehyde Metabolism
- 2 Formaldehyde + H2O → Formate + H+ + Methanol in the cytosol. Formaldehyde dismutase, encoded by IMGEGHBA_01505.

Methane metabolism
- Formate + NAD+ → CO2 + NADH in the cytosol. Formate dehydrogenase (EC 1.2.1.2), encoded by IMGEGHBA_00883 or IMGEGHBA_02965 or IMGEGHBA_03458 or IMGEGHBA_04310.

Phosphate and sulfur
- Flavin mononucleotide reduced C17H21N4O9P + Hexanesulfonate + O2 → FMN C17H19N4O9P + H2O + H+ + Hexanal + Sulfite in the cytosol. FMN dependent monooxygenase  hexanesulfonate, no gene assigned.
- Flavin mononucleotide reduced C17H21N4O9P + O2 + Taurine → Aminoacetaldehyde C2H5NO + FMN C17H19N4O9P + H2O + H+ + Sulfite in the cytosol. FMN dependent monooxygenase  taurine, no gene assigned.

Cholesterol metabolism
- Farnesyl diphosphate + Isopentenyl diphosphate → Geranylgeranyl diphosphate + Diphosphate in the cytosol. Farnesyltranstransferase (EC 2.5.1.29), encoded by IMGEGHBA_04037.

Galactose metabolism
- Beta D-Galactose → D-Galactose in the cytosol. Aldose 1-epimerase (galactose) (EC 5.1.3.3), encoded by IMGEGHBA_00726.
- H2O + Raffinose → D-Galactose + Sucrose in the cytosol. Raffinose galactohydrolase (EC 3.2.1.22), no gene assigned.

Vitamin B12 and protoheme metabolism
- Adenosyl cobinamide + GTP ⇌ Adenosyl cobinamide phosphate + GDP + H+ in the cytosol. GDOCBIK, no gene assigned.

Membrane Metabolism
- 5 L Glutamyl L alanine → 5-Oxoproline + L-Alanine in the cytosol. GGLUCT2, no gene assigned.
- ATP + (R)-3-Hydroxybutanoate + 2 L-Lysine + 2 NADP+ + 3.5 O2 + Octanoyl-CoA (n-C8:0CoA) + Salicylate + L-Serine → ADP + Carboxymycobactin T (R=8 carbon, final carbon is carboxyl group) + CO2 + CoA + 5 H2O + 2 H+ + 2 NADPH + Phosphate in the cytosol. MCBTS3, encoded by IMGEGHBA_02131.

Photorespiration/Glyoxylate Degredation
- Glyoxylate + H+ + NADH + Ammonium → Glycine + H2O + NAD+ in the cytosol. Gylcine dehydrogenase (deamidating), encoded by IMGEGHBA_02257.
- H+ + Oxalate → CO2 + Formate in the cytosol. Oxalate decarboxylase (EC 4.1.1.2), encoded by IMGEGHBA_02059 or IMGEGHBA_03682.

Calvin cycle/Pentose phosphate pathway
- (R)-S-Lactoylglutathione ⇌ Reduced glutathione + Methylglyoxal in the cytosol. Glyoxalase I; Ni-dependent (EC 4.4.1.5), encoded by IMGEGHBA_00338.
- D-Fructose 6-phosphate + Phosphate → Acetyl phosphate + D-Erythrose 4-phosphate + H2O in the cytosol. Phosphoketolase (fructose-6-phosphate utilizing), encoded by IMGEGHBA_03185.

Phenylacetyl-CoA pathway
- (3S)-3-Hydroxyadipyl-CoA → Hydrogen + 3-Oxoadipyl-CoA in the cytosol. 3-hydroxyadipyl-CoA dehydrogenase, no gene assigned.

Aromatic Compounds Degradation, Toluene Pathway
- 2-Hydroxymuconate semialdehyde + H2O → Formate + 2 H+ + 2-Oxopent-4-enoate in the cytosol. 2 hydroxymuconic semi aldehyde (EC 3.7.1.9), no gene assigned.

Heme Degradation
- 5 H+ + 3 NADPH + 3 O2 + Protoheme → Biliverdin cytosol + Carbon monoxide + Fe2+ + 3 H2O + 3 NADP+ in the cytosol. Heme oxygenase 1 (EC 1.14.99.3), encoded by IMGEGHBA_04519.

Inorganic polyphosphates metabolism
- H2O + Diphosphate → 2 Phosphate + H+ in the cytosol. Inorganic diphosphatase, encoded by IMGEGHBA_01213.

Fatty acid elongation
- Acetyl-CoA + 20 H+ + 7 Malonyl CoA + 14 NADPH → 7 CO2 + 8 CoA + 6 H2O + Hexadecanoate (n-C16:0) + 14 NADP+ in the cytosol. B-ketoacyl synthetase (palmitate, n-C16:0) (EC 2.3.1.41, 2.3.1.85), encoded by IMGEGHBA_01911 or (IMGEGHBA_00452 and IMGEGHBA_01089 and IMGEGHBA_01091 and IMGEGHBA_01092) or (IMGEGHBA_01089 and IMGEGHBA_01091 and IMGEGHBA_01092 and IMGEGHBA_01130).

L-alpha-aminoadipic acid (L-AAA) biosynthesis
- 2-Oxoglutarate + L-Lysine ⇌ L 2 Aminoadipate 6 semialdehyde + L-Glutamate in the cytosol. R00457, no gene assigned.

Starch and sucrose metabolism
- Maltose + Phosphate → H2O + Maltose 6'-phosphate in the cytosol. MNXR86162, encoded by IMGEGHBA_00396.
- H2O + Maltose 6'-phosphate ⇌ D-Glucose 6-phosphate + D-Glucose in the cytosol. Maltose 6  phosphate glucosidase (EC 3.2.1.122), no gene assigned.

Cysteine and methionine metabolism
- L-Methionine ⇌ D-Methionine in the cytosol. METRR, encoded by IMGEGHBA_03020.

Inositol phosphate metabolism
- D-Glucose 6-phosphate ⇌ 1D-myo-Inositol 3-phosphate in the cytosol. 1D-myo-inositol-3-phosphate lyase (isomerizing) (EC 5.5.1.4), no gene assigned.
- H2O + 1D-myo-Inositol 3-phosphate → Myo-Inositol + Phosphate in the cytosol. 1D-myo-Inositol 3-phosphate phosphohydrolase (EC 3.1.3.25), encoded by IMGEGHBA_02986.

Mannitol Metabolism
- D-Mannitol + NAD+ → D-Fructose + H+ + NADH in the cytosol. Mannitol dehydrogenase (fructose) (EC 1.1.1.11, 1.1.1.67), encoded by IMGEGHBA_02105.
- D-Mannitol + NAD+ ⇌ H+ + D-Mannose + NADH in the cytosol. Mannitol dehydrogenase (EC 1.1.1.255), encoded by IMGEGHBA_02105.

Channel-type facilitator
- Nitrite [cytosol] ⇌ Nitrite [extracellular space]. Nitrite transport, extracellular, encoded by IMGEGHBA_01065.
- Zinc [extracellular space] → Zinc [cytosol]. Cation Diffusion Facilitator (Cdf) Tcdb:2.A.4.2.3, encoded by IMGEGHBA_00039 or IMGEGHBA_03053.

NO3 transport
- Nitrate [extracellular space] ⇌ Nitrate [cytosol]. Nitrate transport, extracellular, encoded by IMGEGHBA_01065.

Biomass and maintenance functions
- ATP + H2O → ADP + H+ + Phosphate in the cytosol. Nucleoside-triphosphatase (ATP) (EC 3.6.1.15, 3.6.1.3, 3.6.1.5, 3.6.1.8, 3.6.3.1, 3.6.3.10, 3.6.3.11, 3.6.3.12, 3.6.3.14, 3.6.3.15, 3.6.3.16, 3.6.3.17, 3.6.3.18, 3.6.3.19, 3.6.3.2, 3.6.3.20, 3.6.3.21, 3.6.3.22, 3.6.3.23, 3.6.3.24, 3.6.3.25, 3.6.3.26, 3.6.3.27, 3.6.3.28, 3.6.3.29, 3.6.3.3, 3.6.3.30, 3.6.3.31, 3.6.3.32, 3.6.3.33, 3.6.3.34, 3.6.3.35, 3.6.3.36, 3.6.3.37, 3.6.3.38, 3.6.3.39, 3.6.3.4, 3.6.3.40, 3.6.3.41, 3.6.3.42, 3.6.3.43, 3.6.3.44, 3.6.3.46, 3.6.3.47, 3.6.3.48, 3.6.3.49, 3.6.3.5, 3.6.3.50, 3.6.3.51, 3.6.3.52, 3.6.3.53, 3.6.3.54, 3.6.3.6, 3.6.3.7, 3.6.3.8, 3.6.3.9, 3.6.4.1, 3.6.4.10, 3.6.4.11, 3.6.4.12, 3.6.4.13, 3.6.4.2, 3.6.4.3, 3.6.4.4, 3.6.4.5, 3.6.4.6, 3.6.4.7, 3.6.4.8, 3.6.4.9), encoded by IMGEGHBA_01421.
- ATP + H2O → ADP + H+ + Phosphate in the cytosol. ATP maintenance requirement (EC 3.6.1.15, 3.6.1.3, 3.6.1.5), no gene assigned.

D-Arginine and D-ornithine metabolism
- Ornithine → D-Ornithine in the cytosol. ORNR, encoded by IMGEGHBA_03020.

Porphyrin and chlorophyll metabolism
- Dihydrosirohydrochlorin + NADP+ → H+ + NADPH + Sirohydrochlorin in the cytosol. PC2DHG, encoded by IMGEGHBA_00302.

Gluconeogenesis
- H+ + Lipoamide + Pyruvate → S-Acetyldihydrolipoamide + CO2 in the cytosol. Pyruvate dehydrogenase (lipoamide) (EC 1.2.4.1), encoded by IMGEGHBA_03141.
- S-Acetyldihydrolipoamide + CoA ⇌ Acetyl-CoA + Dihydrolipoamide in the cytosol. Pyruvate dehydrogenase (dihydrolipoamide) reversible (EC 2.3.1.12, 2.3.1.168), encoded by IMGEGHBA_03141.

Translation
- Alpha-D-Ribose 5-phosphate + Uracil → H2O + Pseudouridine 5 phosphate in the cytosol. Pseudouridylate synthase, encoded by IMGEGHBA_00607.

Vitamin B6 metabolism
- O2 + Pyridoxine → Hydrogen peroxide + Pyridoxal in the cytosol. Pyridoxine oxidase (EC 1.1.3.12, 1.4.3.5), encoded by IMGEGHBA_01134.
- H+ + NADPH + Pyridoxal → NADP+ + Pyridoxine in the cytosol. Pyridoxine:NADP+ 4-oxidoreductase (EC 1.1.1.65), encoded by IMGEGHBA_01417.

Pyridoxine Metabolism
- 2 Hydrogen peroxide + Pyridoxamine → 2 H2O + Ammonium + 0.5 O2 + Pyridoxal in the cytosol. Pyridoxal oxidase (EC 1.4.3.5), encoded by IMGEGHBA_01134.

PEP-dependent transporter
- Phosphoenolpyruvate [cytosol] + D-Sorbitol [extracellular space] → Pyruvate [cytosol] + D-Sorbitol 6-phosphate [cytosol]. D-sorbitol transport via PEP:Pyr PTS, encoded by IMGEGHBA_01163 or IMGEGHBA_02529.
- H2O [cytosol] + Phosphoenolpyruvate [cytosol] + UDP-N-acetyl-3-O-(1-carboxyvinyl)-D-glucosamine [extracellular space] → 3 H+ [cytosol] + Phosphate [cytosol] + Pyruvate [cytosol] + UDP-N-acetyl-3-O-(1-carboxyvinyl)-D-glucosamine [cytosol]. UACCpts, no gene assigned.

superoxide radicals degradation
- 2 H+ + 2 Superoxide anion → Hydrogen peroxide + O2 in the periplasm. Superoxide dismutase (EC 1.15.1.1), encoded by IMGEGHBA_02972.

Thiamine metabolism
- L-Cysteine + 1-deoxy-D-xylulose + Oxidized ferredoxin + L-Tyrosine → 4-Hydroxy-benzyl alcohol + 4-Methyl-5-(2-hydroxyethyl)-thiazole + CO2 + Reduced ferredoxin + H2O + 2 H+ + Ammonium + Pyruvate in the cytosol. Thiazole synthesis from xylulose, encoded by IMGEGHBA_01690.
- H2O + Thiamin → 4-Amino-5-hydroxymethyl-2-methylpyrimidine + 4-Methyl-5-(2-hydroxyethyl)-thiazole + H+ in the cytosol. Thiaminase (EC 3.5.99.2), encoded by IMGEGHBA_01687 or IMGEGHBA_01873.

Aminosugar metabolism
- H2O + UDP-N-acetyl-D-glucosamine ⇌ N-Acetyl-D-mannosamine + H+ + UDP in the cytosol. UDP-N-acetyl-D-glucosamine 2-epimerase (Hydrolysis) (EC 3.2.1.183, 5.1.3.14, 5.1.3.7), no gene assigned.
- UDP-N-acetyl-D-glucosamine ⇌ UDP-N-acetyl-D-galactosamine in the cytosol. UDP-N-acetylglucosamine 4-epimerase (EC 5.1.3.2, 5.1.3.7), encoded by IMGEGHBA_00545.

Cell Wall/Membrane/Envelope Metabolism
- N-Acetyl-D-glucosamine 1-phosphate + UTP + H+ → Diphosphate + UDP-N-acetyl-D-glucosamine in the cytosol. UDP-N-acetylglucosamine diphosphorylase, encoded by IMGEGHBA_02678.

Amino sugar and nucleotide sugar metabolism
- H+ + NADH + UDP-N-acetyl-3-O-(1-carboxyvinyl)-D-glucosamine → NAD+ + UDP-N-acetylmuramate in the cytosol. UAGHD, encoded by IMGEGHBA_00187.

UREA CYCLE
- H2O + 2 H+ + Urea → CO2 + 2 Ammonium in the cytosol. Urease (EC 3.5.1.5), encoded by IMGEGHBA_04672 or (IMGEGHBA_03482 and IMGEGHBA_03483 and IMGEGHBA_03484) or (IMGEGHBA_03482 and IMGEGHBA_03484 and IMGEGHBA_04674) or (IMGEGHBA_03479 and IMGEGHBA_03480 and IMGEGHBA_03481 and IMGEGHBA_03482 and IMGEGHBA_03484 and IMGEGHBA_03487 and IMGEGHBA_03488 and IMGEGHBA_04674).